Generic genome-scale metabolic model of Homo sapiens (QuantitativeBiology/ai-hackathon-humangem): Glucocorticoid biosynthesis
Organism: Homo sapiens
11 reactions and 8 genes.

- NAD+ + pregnenolone -> H+ + NADH + pregn-5-ene-3,20-dione in the cytosol. Pregnenolone:NAD+ 3-oxidoreductase (EC 1.1.1.145), encoded by HSD3B1 or HSD3B2. PMID 2243100, 2770297, 1944309, 12832414.
- pregn-5-ene-3,20-dione -> progesterone in the cytosol. steroid Delta-isomerase (pregn-5-ene-3,20-dione) (EC 5.3.3.1), encoded by HSD3B1 or HSD3B2. PMID 2243100, 2770297, 1944309, 12832414.
- H+ + NADPH + O2 + progesterone -> 17alpha-hydroxyprogesterone + H2O + NADP+ in the cytosol. cytochrome P450 (progesterone) (EC 1.14.14.19), encoded by CYP17A1. PMID 10406467.
- 17alpha-hydroxyprogesterone + NADPH + O2 -> 4-androstene-3,17-dione + acetate + H2O + NADP+ in the cytosol. cytochrome P450 (17alpha-hydroxyprogesterone) (EC 1.14.99.-), encoded by CYP17A1. PMID 7578007, 10049998, 10049998, 7578007.
- 17alpha-hydroxyprogesterone + H+ + NADPH + O2 -> 11-deoxycortisol + H2O + NADP+ in the cytosol. cytochrome P450 (17alpha-hydroxyprogesterone) (EC 1.14.14.16), encoded by CYP21A2. PMID 3487786, 3038528.
- 17alpha-hydroxyprogesterone + NADPH + O2 <-> 4-androstene-3,17-dione + acetate + H2O + NADP+ in the endoplasmic reticulum. cytochrome P450 (17alpha-hydroxyprogesterone) (EC 1.14.99.-), encoded by CYP17A1. PMID 7578007, 10049998, 10049998, 7578007.
- 11-deoxycortisol + H+ + NADPH + O2 -> cortisol + H2O + NADP+ in the mitochondria. steroid,reduced ferredoxin:oxygen oxidoreductase (11-hydroxylating) (EC 1.14.15.4), encoded by CYP11B1 or CYP11B2. PMID 2592361, 1741400, 9536209.
- cortisol + H+ + 2 NADPH + O2 -> 11beta-hydroxyandrost-4-ene-3,17-dione + acetate + 2 H2O + 2 NADP+ in the mitochondria. steroid 11beta-monooxygenase (cortisol) (EC 1.14.15.4, 1.14.99.-), encoded by CYP17A1 or CYP11B1 or CYP11B2. PMID 10049998.
- cortisol + NADP+ -> cortisone + H+ + NADPH in the cytosol. Cortisol:NADP+ 11-oxidoreductase (EC 1.1.1.146), encoded by HSD11B1. PMID 1885595.
- cortisol + H+ + 2 NADPH + O2 -> 11beta-hydroxyandrost-4-ene-3,17-dione + acetate + 2 H2O + 2 NADP+ in the cytosol. steroid 11beta-monooxygenase (cortisol) (EC 1.14.15.4, 1.14.14.19), encoded by CYP17A1 or CYP11B1 or CYP11B2 or BCO2. PMID 10049998.
- cortisol + H+ + 2 NADPH + O2 -> 11beta-hydroxyandrost-4-ene-3,17-dione + acetate + 2 H2O + 2 NADP+ in the endoplasmic reticulum. steroid 11beta-monooxygenase (cortisol) (EC 1.14.15.4, 1.14.99.-), encoded by CYP17A1 or CYP11B1 or CYP11B2. PMID 10049998.